D-xylose degradation IV in an organism or community that the file does not name
Subsystem of akk_GCF_018847015.1 (Zhangjyfree/fast-mic-manuscript), a genome-scale metabolic model of an organism or community that the file does not name. It holds 3 reactions and 1 gene.

reaction | equation | compartment | EC | gene rule | PMID
Glycolate:NAD+ oxidoreductase | NAD + Glycolate => H+ + Glyoxalate + NADH | cytosol | 1.1.1.29 | - | -
D-Glycerate:NAD+ 2-oxidoreductase | NAD + Glycerate <=> H+ + NADH + Hydroxypyruvate | cytosol | 1.1.1.29 | - | -
D-Xylonate hydro-lyase | D-Xylonate => H2O + 2-Dehydro-3-deoxy-D-xylonate | cytosol | 4.2.1.82 | NZ_CP072018_1_1285 | -